One subsystem of ModelinRefCondition_dgdg180_c (bgoli/cbmpy-dev), a genome-scale metabolic model of an organism or community that the file does not name: 23 reactions.
The model file names no subsystems; reactions are grouped by the subsystem or pathway that their identifiers have in BiGG, VMH, KEGG or MetaCyc, so a group may be only a fragment of its pathway.

reaction | equation | compartment | EC | gene rule | PMID
Phosphatidate phosphatase (n-C18_3) | H2O + 1,2-dioctadec-6-9-12-trienoyl-sn-glycerol 3-phosphate → Phosphate + 1,2-Diacyl-sn-glycerol (dioctadec-6-9-12-trienoyl, n-C18_3) | cytosol | - | - | -
UDPgalactose_1,2-diacylglycerol 3-beta-D-galactosyltransferase (n-C18_3) | UDPgalactose + 1,2-Diacyl-sn-glycerol (dioctadec-6-9-12-trienoyl, n-C18_3) → H+ + UDP + 1,2-Diacyl-3-beta-D-galactosyl-sn-glycerol (n-C18_3) | cytosol | - | - | -
digalactosyldiacylglycerol synthase (n-C18_3) | UDPgalactose + 1,2-Diacyl-3-beta-D-galactosyl-sn-glycerol (n-C18_3) → UDP + Digalactosyl-diacylglycerol(n-C18_3) | cytosol | - | - | -
Phosphatidate phosphatase (n-C18_1) | H2O + 1,2-dioctadec-9-enoyl-sn-glycerol 3-phosphate → Phosphate + 1,2-Diacyl-sn-glycerol (dioctadec-9-enoyl, n-C18_1) | cytosol | - | - | -
UDPgalactose_1,2-diacylglycerol 3-beta-D-galactosyltransferase (n-C18_1) | UDPgalactose + 1,2-Diacyl-sn-glycerol (dioctadec-9-enoyl, n-C18_1) → H+ + UDP + 1,2-Diacyl-3-beta-D-galactosyl-sn-glycerol (n-C18_1) | cytosol | - | - | -
digalactosyldiacylglycerol synthase (n-C18_1) | UDPgalactose + 1,2-Diacyl-3-beta-D-galactosyl-sn-glycerol (n-C18_1) → UDP + Digalactosyl-diacylglycerol(n-C18_1) | cytosol | - | - | -
Phosphatidate phosphatase (n-C18_4) | H2O + 1,2-dioctadec-6-9-12-15-tetraenoyl-sn-glycerol 3-phosphate → Phosphate + 1,2-Diacyl-sn-glycerol (dioctadec-6-9-12-15-tetraenoyl, n-C18_4) | cytosol | - | - | -
UDPgalactose_1,2-diacylglycerol 3-beta-D-galactosyltransferase (n-C18_4) | UDPgalactose + 1,2-Diacyl-sn-glycerol (dioctadec-6-9-12-15-tetraenoyl, n-C18_4) → H+ + UDP + 1,2-Diacyl-3-beta-D-galactosyl-sn-glycerol (n-C18_4) | cytosol | - | - | -
digalactosyldiacylglycerol synthase (n-C18_4) | UDPgalactose + 1,2-Diacyl-3-beta-D-galactosyl-sn-glycerol (n-C18_4) → UDP + Digalactosyl-diacylglycerol(n-C18_4) | cytosol | - | - | -
Phosphatidate phosphatase (n-C18_2) | H2O + 1,2-dioctadec-9-12-dienoyl-sn-glycerol 3-phosphate → Phosphate + 1,2-Diacyl-sn-glycerol (dioctadec-9-12-dienoyl, n-C18_2) | cytosol | - | - | -
UDPgalactose_1,2-diacylglycerol 3-beta-D-galactosyltransferase (n-C18_2) | UDPgalactose + 1,2-Diacyl-sn-glycerol (dioctadec-9-12-dienoyl, n-C18_2) → H+ + UDP + 1,2-Diacyl-3-beta-D-galactosyl-sn-glycerol (n-C18_2) | cytosol | - | - | -
digalactosyldiacylglycerol synthase (n-C18_2) | UDPgalactose + 1,2-Diacyl-3-beta-D-galactosyl-sn-glycerol (n-C18_2) → UDP + Digalactosyl-diacylglycerol(n-C18_2) | cytosol | - | - | -
UDPgalactose_1,2-diacylglycerol 3-beta-D-galactosyltransferase (n-C16_0) | UDPgalactose + 1,2-Diacyl-sn-glycerol (dihexadecanoyl, n-C16_0) → H+ + 1,2-Diacyl-3-beta-D-galactosyl-sn-glycerol (n-C16) + UDP | cytosol | - | - | -
digalactosyldiacylglycerol synthase (n-C16_0) | UDPgalactose + 1,2-Diacyl-3-beta-D-galactosyl-sn-glycerol (n-C16) → Digalactosyl-diacylglycerol(n-C16) + UDP | cytosol | - | - | -
UDPgalactose_1,2-diacylglycerol 3-beta-D-galactosyltransferase (n-C16_1) | UDPgalactose + 1,2-Diacyl-sn-glycerol (dihexadec-9-enoyl, n-C16_1) → H+ + UDP + 1,2-Diacyl-3-beta-D-galactosyl-sn-glycerol (n-C16_1) | cytosol | - | - | -
digalactosyldiacylglycerol synthase (n-C16_1) | UDPgalactose + 1,2-Diacyl-3-beta-D-galactosyl-sn-glycerol (n-C16_1) → UDP + Digalactosyl-diacylglycerol(n-C16_1) | cytosol | - | - | -
UDPgalactose_1,2-diacylglycerol 3-beta-D-galactosyltransferase (n-C18_1) | UDPgalactose + 1,2-Diacyl-sn-glycerol (dioctadec-11-enoyl, n-C18_1) → H+ + UDP + 1,2-Diacyl-3-beta-D-galactosyl-sn-glycerol (n-C18_1) | cytosol | - | - | -
digalactosyldiacylglycerol synthase (n-C18_1) | UDPgalactose + 1,2-Diacyl-3-beta-D-galactosyl-sn-glycerol (n-C18_1) → UDP + Digalactosyl-diacylglycerol(n-C18_1) | cytosol | - | - | -
UDPgalactose_1,2-diacylglycerol 3-beta-D-galactosyltransferase (n-C18_0) | UDPgalactose + 1,2-Diacyl-sn-glycerol (dioctadecanoyl, n-C18_0) → H+ + UDP + 1,2-Diacyl-3-beta-D-galactosyl-sn-glycerol (n-C18_0) | cytosol | - | - | -
digalactosyldiacylglycerol synthase (n-C18_0) | UDPgalactose + 1,2-Diacyl-3-beta-D-galactosyl-sn-glycerol (n-C18_0) → UDP + Digalactosyl-diacylglycerol(n-C18_0) | cytosol | - | - | -
Phosphatidate phosphatase (n-C18_3) | H2O + 1,2-dioctadec-9-12-15-trienoyl-sn-glycerol 3-phosphate → Phosphate + 1,2-Diacyl-sn-glycerol (dioctadec-9-12-15-trienoyl, n-C18_3) | cytosol | - | - | -
UDPgalactose_1,2-diacylglycerol 3-beta-D-galactosyltransferase (n-C18_3) | UDPgalactose + 1,2-Diacyl-sn-glycerol (dioctadec-9-12-15-trienoyl, n-C18_3) → H+ + UDP + 1,2-Diacyl-3-beta-D-galactosyl-sn-glycerol (n-C18_3) | cytosol | - | - | -
digalactosyldiacylglycerol synthase (n-C18_3) | UDPgalactose + 1,2-Diacyl-3-beta-D-galactosyl-sn-glycerol (n-C18_3) → UDP + Digalactosyl-diacylglycerol(n-C18_3) | cytosol | - | - | -

Subsystem: Galactolipids metabolism